One subsystem of Gut microbiome atlas model msp_0208, a genome-scale metabolic model of [Ruminococcus] sp. Marseille-P328 & Blautia sp. 2789STDY5608844 & sp. 2789STDY5608844 (metagenomic species pangenome msp_0208): 22 reactions.
The model file names no subsystems; reactions are grouped by the subsystem or pathway that their identifiers have in BiGG, VMH, KEGG or MetaCyc, so a group may be only a fragment of its pathway.

- UDP-glucose <-> UDP-galactose in the cytosol. UDPglucose 4-epimerase (EC 5.1.3.2), no gene assigned.
- UDP-galactose <-> UDP-D-galacto-1,4-furanose in the cytosol. UDP-D-galactopyranose furanomutase (EC 5.4.99.9), no gene assigned.
- UDP-glucose + D-Galactose 1-phosphate <-> UDP-galactose + Glucose-1-phosphate in the cytosol. UDPglucose:alpha-D-galactose-1-phosphate uridylyltransferase (EC 2.7.7.12), no gene assigned.
- H2O + Galactosylglycerol -> Glycerol + Galactose in the cytosol. Galactosylglycerol galactohydrolase (EC 3.2.1.22), no gene assigned.
- ATP + Galactose -> ADP + D-Galactose 1-phosphate in the cytosol. ATP:D-galactose 1-phosphotransferase (EC 2.7.1.6), no gene assigned.
- H2O + Galactinol -> Galactose + L-Inositol in the cytosol. 1-alpha-D-Galactosyl-myo-inositol galactohydrolase (EC 3.2.1.22), no gene assigned.
- H2O + Epimelibiose -> Galactose + D-Mannose in the cytosol. Epimelibiose galactohydrolase (EC 3.2.1.22), no gene assigned.
- H2O + Melibiitol -> Galactose + Sorbitol in the cytosol. Melibiitol galactohydrolase (EC 3.2.1.22), no gene assigned.
- H2O + Stachyose -> Galactose + Melitose in the cytosol. a-galactosidase (stachyose) (EC 3.2.1.22), no gene assigned.
- H2O + Melitose -> Sucrose + Galactose in the cytosol. Raffinose galactohydrolase (EC 3.2.1.22), no gene assigned.
- H2O + Sucrose -> D-Glucose + D-Fructose in the cytosol. alpha-D-Glucoside glucohydrolase (EC 3.2.1.20, 3.2.1.26, 3.2.1.48), no gene assigned.
- H2O + Melitose -> D-Fructose + Melibiose in the cytosol. Raffinose fructohydrolase (EC 3.2.1.26), no gene assigned.
- H2O + Melibiose -> D-Glucose + Galactose in the cytosol. alpha-D-Glucoside glucohydrolase (EC 3.2.1.20, 3.2.1.22), no gene assigned.
- H2O + Stachyose -> D-Fructose + Manninotriose in the cytosol. Stachyose fructohydrolase (EC 3.2.1.26), no gene assigned.
- H2O + Manninotriose -> Galactose + Melibiose in the cytosol. rxn03838 (EC 3.2.1.22), no gene assigned.
- NAD + Galactitol 1-phosphate <-> NADH + H+ + D-Tagatose 6-phosphate in the cytosol. Galactitol-1-phosphate:NAD oxidoreductase (EC 1.1.1.251), no gene assigned.
- ATP + D-Tagatose 6-phosphate -> ADP + D-Tagatose 1,6-biphosphate in the cytosol. ATP:D-tagatose-6-phosphate 1-phosphotransferase (EC 2.7.1.11, 2.7.1.144, 2.7.1.145, 2.7.1.56), no gene assigned.
- D-Tagatose 1,6-biphosphate <-> Glycerone-phosphate + Glyceraldehyde3-phosphate in the cytosol. D-Tagatose 1,6-bisphosphate triosephosphate lyase (EC 4.1.2.40), no gene assigned.
- ITP + D-Tagatose 6-phosphate <-> IDP + D-Tagatose 1,6-biphosphate in the cytosol. ITP:D-Tagatose 6-phosphate 1-phosphotransferase (EC 2.7.1.11), no gene assigned.
- CTP + D-Tagatose 6-phosphate -> CDP + D-Tagatose 1,6-biphosphate in the cytosol. CTP:D-Tagatose 6-phosphate 1-phosphotransferase (EC 2.7.1.11), no gene assigned.
- UTP + D-Tagatose 6-phosphate -> UDP + D-Tagatose 1,6-biphosphate in the cytosol. UTP:D-Tagatose 6-phosphate 1-phosphotransferase (EC 2.7.1.11), no gene assigned.
- H+ + N-Acetyl-D-chondrosamine + Protein N-pros-phosphohistidine -> N-Acetyl-D-galactosamine 6-phosphate + Protein histidine in the cytosol. Protein-N(pai)-phosphohistidine:N-Acetyl-D-galactosamine (EC 2.7.1.69), no gene assigned.

Subsystem: Galactose metabolism